Pathway: Microbial metabolism in diverse environments - Cronobacter malonaticus LMG 23826 (part 2 of 2)
KEGG pathway cmj01120
Organism: Cronobacter malonaticus LMG 23826 (Prokaryotes > Bacteria > Enterobacteria > Cronobacter)
Projected from a reference pathway through KEGG orthologs, so not all of it need apply to this organism.

Further reactions
  (S)-4-Amino-5-oxopentanoate <=> 5-Aminolevulinate. 5-Aminolevulinate <=> (S)-4-Amino-5-oxopentanoate (R02272, EC 5.4.3.8). Catalysed by glutamate-1-semialdehyde 2,1-aminomutase: AFK66_015790.
  5-Aminolevulinate <=> Porphobilinogen. 2 5-Aminolevulinate <=> Porphobilinogen + 2 H2O (R00036, EC 4.2.1.24). Catalysed by porphobilinogen synthase: AFK66_015015.
  Porphobilinogen <=> Hydroxymethylbilane. 4 Porphobilinogen + H2O <=> Hydroxymethylbilane + 4 Ammonia (R00084, EC 2.5.1.61). Catalysed by hydroxymethylbilane synthase: hemC (AFK66_018750).
  Hydroxymethylbilane <=> Uroporphyrinogen III. Hydroxymethylbilane <=> Uroporphyrinogen III + H2O (R03165, EC 4.2.1.75). Catalysed by uroporphyrinogen-III synthase: hemD (AFK66_018755).
  Uroporphyrinogen III <=> Precorrin 2. 2 S-Adenosyl-L-methionine + Uroporphyrinogen III <=> 2 S-Adenosyl-L-homocysteine + Precorrin 2 (R03194, EC 2.1.1.107). Catalysed by uroporphyrin-III C-methyltransferase / precorrin-2 dehydrogenase / sirohydrochlorin ferrochelatase: cysG (AFK66_001510), AFK66_003815; uroporphyrin-III C-methyltransferase: AFK66_018760.
  Precorrin 2 <=> Sirohydrochlorin. Precorrin 2 + NAD+ <=> Sirohydrochlorin + NADH + H+ (R03947, EC 1.3.1.76). Catalysed by uroporphyrin-III C-methyltransferase / precorrin-2 dehydrogenase / sirohydrochlorin ferrochelatase: cysG, AFK66_003815.
  Isocitrate <=> Glyoxylate. Isocitrate <=> Succinate + Glyoxylate (R00479, EC 4.1.3.1). Catalysed by isocitrate/methylisocitrate lyase: AFK66_001930.
  3-Phospho-D-glycerate <=> 3-Phosphonooxypyruvate. 3-Phospho-D-glycerate + NAD+ <=> 3-Phosphonooxypyruvate + NADH + H+ (R01513, EC 1.1.1.95). Catalysed by D-3-phosphoglycerate dehydrogenase / 2-oxoglutarate reductase: AFK66_003285.
  Glycerone phosphate <=> Methylglyoxal. Glycerone phosphate <=> Methylglyoxal + Orthophosphate (R01016, EC 4.2.3.3). Catalysed by methylglyoxal synthase: AFK66_012465.
  D-Ribose 5-phosphate <=> 5-Phospho-alpha-D-ribose 1-diphosphate. ATP + D-Ribose 5-phosphate <=> AMP + 5-Phospho-alpha-D-ribose 1-diphosphate (R01049, EC 2.7.6.1). Catalysed by ribose-phosphate pyrophosphokinase: AFK66_001585, AFK66_008140.
  L-Lysine <=> N6-Hydroxy-L-lysine. L-Lysine + Oxygen + NADPH + H+ <=> N6-Hydroxy-L-lysine + NADP+ + H2O (R00448, EC 1.14.13.59). Catalysed by lysine N6-hydroxylase: AFK66_020210.
  N6-Hydroxy-L-lysine <=> N6-Acetyl-N6-hydroxy-L-lysine. Acetyl-CoA + N6-Hydroxy-L-lysine <=> CoA + N6-Acetyl-N6-hydroxy-L-lysine (R03168, EC 2.3.1.102). Catalysed by acetyl CoA:N6-hydroxylysine acetyl transferase: AFK66_020200.
  N6-Acetyl-N6-hydroxy-L-lysine <=> N2-Citryl-N6-acetyl-N6-hydroxy-L-lysine. Citrate + N6-Acetyl-N6-hydroxy-L-lysine + ATP <=> N2-Citryl-N6-acetyl-N6-hydroxy-L-lysine + AMP + Diphosphate (R10090, EC 6.3.2.38). Catalysed by N2-citryl-N6-acetyl-N6-hydroxylysine synthase: AFK66_020195.
  N2-Citryl-N6-acetyl-N6-hydroxy-L-lysine <=> Aerobactin. N2-Citryl-N6-acetyl-N6-hydroxy-L-lysine + N6-Acetyl-N6-hydroxy-L-lysine + ATP <=> Aerobactin + AMP + Diphosphate (R10091, EC 6.3.2.39). Catalysed by aerobactin synthase: AFK66_020205.
  L-Serine <=> O-Acetyl-L-serine. L-Serine + Acetyl-CoA <=> O-Acetyl-L-serine + CoA (R00586, EC 2.3.1.30). Catalysed by serine O-acetyltransferase: cysE (AFK66_000495).
  Hydrogen sulfide + O-Acetyl-L-serine <=> Acetate + L-Cysteine. O-Acetyl-L-serine + Hydrogen sulfide <=> L-Cysteine + Acetate (R00897, EC 2.5.1.47). Catalysed by cysteine synthase: AFK66_005090, AFK66_014600.
  L-Serine <=> 5,10-Methylenetetrahydromethanopterin. L-Serine + 5,6,7,8-Tetrahydromethanopterin <=> 5,10-Methylenetetrahydromethanopterin + Glycine + H2O (R09099, EC 2.1.2.1). Catalysed by glycine hydroxymethyltransferase: AFK66_004515.
  2-Phospho-D-glycerate <=> 3-Phospho-D-glycerate (R01518, EC 5.4.2.11, 5.4.2.12). Catalysed by 2,3-bisphosphoglycerate-dependent phosphoglycerate mutase: gpmA (AFK66_013430); 2,3-bisphosphoglycerate-independent phosphoglycerate mutase: AFK66_000470; 2,3-bisphosphoglycerate-dependent phosphoglycerate mutase: AFK66_016575.
  alpha-D-Glucose 6-phosphate <=> beta-D-Fructose 6-phosphate (R02740, EC 5.3.1.9). Catalysed by glucose-6-phosphate isomerase: pgi.
  4-Hydroxybenzoate <=> Phenol. 4-Hydroxybenzoate <=> Phenol + CO2 (R01238, EC 4.1.1.61). Catalysed by vanillate/4-hydroxybenzoate decarboxylase subunit C: AFK66_003905; flavin prenyltransferase: AFK66_005930; vanillate/4-hydroxybenzoate decarboxylase subunit D: AFK66_003910.
  Formate <=> CO2. Formate + NAD+ <=> H+ + CO2 + NADH (R00519, EC 1.17.1.9). Catalysed by formate dehydrogenase major subunit: AFK66_015060, AFK66_019260, AFK66_019265; formate dehydrogenase iron-sulfur subunit: AFK66_019270; formate dehydrogenase subunit gamma: AFK66_019275.
  S-(Hydroxymethyl)glutathione <=> S-Formylglutathione. S-(Hydroxymethyl)glutathione + NAD+ <=> S-Formylglutathione + NADH + H+ (R06983, EC 1.1.1.284). Catalysed by S-(hydroxymethyl)glutathione dehydrogenase / alcohol dehydrogenase: AFK66_008980.
  S-Formylglutathione <=> Formate. S-Formylglutathione + H2O <=> Formate + Glutathione (R00527, EC 3.1.2.12). Catalysed by S-formylglutathione hydrolase: AFK66_006455.
  D-Gluconic acid <=> 6-Phospho-D-gluconate. ATP + D-Gluconic acid <=> ADP + 6-Phospho-D-gluconate (R01737, EC 2.7.1.12). Catalysed by gluconokinase: gntK (AFK66_001235).
  D-Gluconic acid <=> 2-Keto-D-gluconic acid. D-Gluconic acid + NADP+ <=> 2-Keto-D-gluconic acid + NADPH + H+ (R01739, EC 1.1.1.215). Catalysed by glyoxylate/hydroxypyruvate/2-ketogluconate reductase: AFK66_000750.
  2-Dehydro-3-deoxy-D-gluconate <=> (4S)-4,6-Dihydroxy-2,5-dioxohexanoate. 2-Dehydro-3-deoxy-D-gluconate + NAD+ <=> (4S)-4,6-Dihydroxy-2,5-dioxohexanoate + NADH + H+ (R01542, EC 1.1.1.127). Catalysed by 2-dehydro-3-deoxy-D-gluconate 5-dehydrogenase: AFK66_003450, AFK66_011190.
  L-Aspartate 4-semialdehyde <=> (2S,4S)-4-Hydroxy-2,3,4,5-tetrahydrodipicolinate. L-Aspartate 4-semialdehyde + Pyruvate <=> (2S,4S)-4-Hydroxy-2,3,4,5-tetrahydrodipicolinate + H2O (R10147, EC 4.3.3.7). Catalysed by 4-hydroxy-tetrahydrodipicolinate synthase: AFK66_004795, AFK66_023605.
  3-Hydroxypimeloyl-CoA <=> 3-Oxopimeloyl-CoA. 3-Hydroxypimeloyl-CoA + NAD+ <=> 3-Oxopimeloyl-CoA + NADH + H+ (R05305, EC 1.1.1.35). Catalysed by 3-hydroxyacyl-CoA dehydrogenase / enoyl-CoA hydratase / 3-hydroxybutyryl-CoA epimerase: fadJ; 3-hydroxyacyl-CoA dehydrogenase / enoyl-CoA hydratase / 3-hydroxybutyryl-CoA epimerase / enoyl-CoA isomerase: fadB.
  3-Oxopimeloyl-CoA <=> Glutaryl-CoA. 3-Oxopimeloyl-CoA + CoA <=> Glutaryl-CoA + Acetyl-CoA (R05586, EC 2.3.1.16). Catalysed by acetyl-CoA acyltransferase: fadI, fadA.
  Xanthine <=> Urate. Xanthine + NAD+ + H2O <=> Urate + NADH + H+ (R02103, EC 1.17.1.4). Catalysed by xanthine dehydrogenase YagR molybdenum-binding subunit: AFK66_000605; xanthine dehydrogenase YagS FAD-binding subunit: AFK66_000600; xanthine dehydrogenase YagT iron-sulfur-binding subunit: AFK66_000595.
  5-Hydroxyisourate <=> 5-Hydroxy-2-oxo-4-ureido-2,5-dihydro-1H-imidazole-5-carboxylate. 5-Hydroxyisourate + H2O <=> 5-Hydroxy-2-oxo-4-ureido-2,5-dihydro-1H-imidazole-5-carboxylate (R06601, EC 3.5.2.17). Catalysed by 5-hydroxyisourate hydrolase: AFK66_000550.
  Ammonia <=> L-Glutamine. ATP + L-Glutamate + Ammonia <=> ADP + Orthophosphate + L-Glutamine (R00253, EC 6.3.1.2). Catalysed by glutamine synthetase: glnA (AFK66_000160).
  3'-Phosphoadenylyl sulfate <=> Adenylyl sulfate. 3'-Phosphoadenylyl sulfate + H2O <=> Adenylyl sulfate + Orthophosphate (R00508, EC 3.1.3.7). Catalysed by 3'(2'), 5'-bisphosphate nucleotidase: AFK66_002635.
  O-Succinyl-L-homoserine + Hydrogen sulfide <=> L-Homocysteine + Succinate (R01288, EC 2.5.1.48). Catalysed by cystathionine gamma-synthase: AFK66_019075.
  Thiosulfate <=> Sulfite. Thiosulfate + Cyanide ion <=> Sulfite + Thiocyanate (R01931, EC 2.8.1.1). Catalysed by thiosulfate/3-mercaptopyruvate sulfurtransferase: sseA (AFK66_004625); thiosulfate sulfurtransferase: glpE (AFK66_001295).
  Carbamoyl phosphate <=> Ammonia + CO2. ATP + Ammonia + HCO3- <=> ADP + Carbamoyl phosphate + H2O (R00150, EC 2.7.2.2). Catalysed by carbamate kinase: AFK66_017195.
  D-Glucose 1-phosphate <=> UDP-glucose. UTP + D-Glucose 1-phosphate <=> Diphosphate + UDP-glucose (R00289, EC 2.7.7.9). Catalysed by UTP--glucose-1-phosphate uridylyltransferase: AFK66_006890, AFK66_008325.
  UDP-glucose <=> UDP-glucuronate. UDP-glucose + H2O + 2 NAD+ <=> UDP-glucuronate + 2 NADH + 2 H+ (R00286, EC 1.1.1.22). Catalysed by UDPglucose 6-dehydrogenase: AFK66_008330.
  O-Phospho-L-serine <=> L-Serine. O-Phospho-L-serine + H2O <=> L-Serine + Orthophosphate (R00582, EC 3.1.3.3). Catalysed by phosphoserine phosphatase: serB (AFK66_016680).
  (R)-Lactate <=> Pyruvate. (R)-Lactate + NAD+ <=> Pyruvate + NADH + H+ (R00704, EC 1.1.1.28). Catalysed by D-lactate dehydrogenase (quinone): AFK66_006565; D-lactate dehydrogenase: AFK66_008860.
  Ethanol <=> Acetaldehyde. Ethanol + NADP+ <=> Acetaldehyde + NADPH + H+ (R00746, EC 1.1.1.2). Catalysed by alcohol/geraniol dehydrogenase (NADP+): AFK66_017110; alcohol dehydrogenase (NADP+): AFK66_000575, AFK66_009835.
  Ethanol <=> Acetaldehyde. Ethanol + NAD+ <=> Acetaldehyde + NADH + H+ (R00754, EC 1.1.1.1). Catalysed by S-(hydroxymethyl)glutathione dehydrogenase / alcohol dehydrogenase: AFK66_008980; acetaldehyde dehydrogenase / alcohol dehydrogenase: AFK66_008350; alcohol dehydrogenase, propanol-preferring: AFK66_008830; alcohol dehydrogenase: AFK66_019315.
  D-Fructose 1-phosphate <=> Glycerone phosphate. D-Fructose 1-phosphate <=> Glycerone phosphate + D-Glyceraldehyde (R02568, EC 4.1.2.13). Catalysed by fructose-bisphosphate aldolase, class II: AFK66_003255; fructose-bisphosphate aldolase, class I: AFK66_006695.
  D-Glucose 1-phosphate <=> alpha-D-Glucose. D-Glucose 1-phosphate + H2O <=> alpha-D-Glucose + Orthophosphate (R00947, EC 3.1.3.10). Catalysed by glucose-1-phosphatase: AFK66_000225.
  alpha-D-Glucose <=> beta-D-Glucose (R01602, EC 5.1.3.3). Catalysed by aldose 1-epimerase: AFK66_000195, galM (AFK66_013425).
  beta-D-Glucose <=> beta-D-Glucose 6-phosphate. ATP + beta-D-Glucose <=> ADP + beta-D-Glucose 6-phosphate (R01600, EC 2.7.1.2). Catalysed by glucokinase: glk (AFK66_005200).
  alpha-D-Glucose <=> alpha-D-Glucose 6-phosphate. ATP + alpha-D-Glucose <=> ADP + alpha-D-Glucose 6-phosphate (R01786, EC 2.7.1.2). Catalysed by glucokinase: glk.
  D-Glucose 1-phosphate <=> alpha-D-Glucose 6-phosphate (R00959, EC 5.4.2.2). Catalysed by phosphoglucomutase: AFK66_013695.
  Butanal <=> Butanoyl-CoA. Butanal + CoA + NAD+ <=> Butanoyl-CoA + NADH + H+ (R01172, EC 1.2.1.10). Catalysed by acetaldehyde dehydrogenase / alcohol dehydrogenase: AFK66_008350.
  Benzoyl phosphate <=> Benzoate. Benzoyl phosphate + H2O <=> Benzoate + Orthophosphate (R01421, EC 3.6.1.7). Catalysed by acylphosphatase: AFK66_012445.
  D-Glucuronate <=> D-Fructuronate (R01482, EC 5.3.1.12). Catalysed by glucuronate isomerase: AFK66_017530.
  Pyridoxine <=> Pyridoxal. Pyridoxine + NADP+ <=> Pyridoxal + NADPH + H+ (R01708, EC 1.1.1.65). Catalysed by pyridoxine 4-dehydrogenase: AFK66_000620.
  Pyridoxamine <=> Pyridoxal. Pyridoxamine + H2O + Oxygen <=> Pyridoxal + Ammonia + Hydrogen peroxide (R01710, EC 1.4.3.5). Catalysed by pyridoxamine 5'-phosphate oxidase: AFK66_010480.
  Pyridoxine <=> Pyridoxal. Pyridoxine + Oxygen <=> Pyridoxal + Hydrogen peroxide (R01711, EC 1.4.3.5). Catalysed by pyridoxamine 5'-phosphate oxidase: AFK66_010480.
  L-Homoserine <=> O-Phospho-L-homoserine. ATP + L-Homoserine <=> ADP + O-Phospho-L-homoserine (R01771, EC 2.7.1.39). Catalysed by homoserine kinase: AFK66_016530.
  O-Phospho-L-homoserine <=> L-Threonine. O-Phospho-L-homoserine + H2O <=> L-Threonine + Orthophosphate (R01466, EC 4.2.3.1). Catalysed by threonine synthase: AFK66_016525.
  L-Threonine <=> Glycine. L-Threonine <=> Glycine + Acetaldehyde (R00751, EC 4.1.2.48). Catalysed by threonine aldolase: AFK66_012850.
  L-Homoserine <=> L-Aspartate 4-semialdehyde. L-Homoserine + NAD+ <=> L-Aspartate 4-semialdehyde + NADH + H+ (R01773, EC 1.1.1.3). Catalysed by bifunctional aspartokinase / homoserine dehydrogenase 1: thrA; bifunctional aspartokinase / homoserine dehydrogenase 2: metL.
  L-Homoserine <=> L-Aspartate 4-semialdehyde. L-Homoserine + NADP+ <=> L-Aspartate 4-semialdehyde + NADPH + H+ (R01775, EC 1.1.1.3). Catalysed by bifunctional aspartokinase / homoserine dehydrogenase 1: thrA; bifunctional aspartokinase / homoserine dehydrogenase 2: metL.
  L-Homoserine <=> O-Succinyl-L-homoserine. Succinyl-CoA + L-Homoserine <=> CoA + O-Succinyl-L-homoserine (R01777, EC 2.3.1.46). Catalysed by homoserine O-succinyltransferase/O-acetyltransferase: AFK66_001920.
  Pectin <=> Pectate. Pectin + n H2O <=> n Methanol + Pectate (R02362, EC 3.1.1.11). Catalysed by pectinesterase: AFK66_013370.
  4-(4-Deoxy-alpha-D-gluc-4-enuronosyl)-D-galacturonate <=> 5-Dehydro-4-deoxy-D-glucuronate. 4-(4-Deoxy-alpha-D-gluc-4-enuronosyl)-D-galacturonate <=> 2 5-Dehydro-4-deoxy-D-glucuronate (R04382, EC 4.2.2.6). Catalysed by oligogalacturonide lyase: AFK66_003445.
  L-Rhamnose <=> L-Rhamnulose (R02437, EC 5.3.1.14). Catalysed by L-rhamnose isomerase: AFK66_019200.
  L-Rhamnulose <=> L-Rhamnulose 1-phosphate. ATP + L-Rhamnulose <=> ADP + L-Rhamnulose 1-phosphate (R03014, EC 2.7.1.5). Catalysed by rhamnulokinase: AFK66_019195.
  L-Rhamnulose 1-phosphate <=> (S)-Lactaldehyde + Glycerone phosphate. L-Rhamnulose 1-phosphate <=> Glycerone phosphate + (S)-Lactaldehyde (R02263, EC 4.1.2.19). Catalysed by rhamnulose-1-phosphate aldolase: AFK66_019205.
  (S)-Lactaldehyde <=> (S)-Lactate. (S)-Lactaldehyde + NAD+ + H2O <=> (S)-Lactate + NADH + H+ (R01446, EC 1.2.1.22). Catalysed by lactaldehyde dehydrogenase / glycolaldehyde dehydrogenase: AFK66_008940.
  (S)-Lactate <=> Pyruvate. (S)-Lactate + NAD+ <=> Pyruvate + NADH + H+ (R00703, EC 1.1.1.27). Catalysed by L-lactate dehydrogenase: ldh (AFK66_009590).
  D-Mannonate <=> D-Fructuronate. D-Mannonate + NAD+ <=> D-Fructuronate + NADH + H+ (R02454, EC 1.1.1.57). Catalysed by fructuronate reductase: AFK66_009445.
  N-Succinyl-LL-2,6-diaminoheptanedioate <=> LL-2,6-Diaminoheptanedioate. N-Succinyl-LL-2,6-diaminoheptanedioate + H2O <=> Succinate + LL-2,6-Diaminoheptanedioate (R02734, EC 3.5.1.18). Catalysed by succinyl-diaminopimelate desuccinylase: AFK66_004830.
  LL-2,6-Diaminoheptanedioate <=> meso-2,6-Diaminoheptanedioate (R02735, EC 5.1.1.7). Catalysed by diaminopimelate epimerase: dapF (AFK66_018730).
  meso-2,6-Diaminoheptanedioate <=> L-Lysine. meso-2,6-Diaminoheptanedioate <=> L-Lysine + CO2 (R00451, EC 4.1.1.20). Catalysed by diaminopimelate decarboxylase: AFK66_003495.
  D-Fructose <=> D-Fructose 1-phosphate. Protein N(pi)-phospho-L-histidine + D-Fructose <=> Protein histidine + D-Fructose 1-phosphate (R03232, EC 2.7.1.202). Catalysed by fructose PTS system EIIBC or EIIC component: AFK66_006425.
  2-Carboxy-2,5-dihydro-5-oxofuran-2-acetate <=> 2-Oxo-2,3-dihydrofuran-5-acetate. 2-Carboxy-2,5-dihydro-5-oxofuran-2-acetate <=> 2-Oxo-2,3-dihydrofuran-5-acetate + CO2 (R03470, EC 4.1.1.44). Catalysed by 4-carboxymuconolactone decarboxylase: AFK66_004525.
  Geraniol <=> Geranial. Geraniol + NADP+ <=> Geranial + NADPH + H+ (R03581, EC 1.1.1.183). Catalysed by alcohol/geraniol dehydrogenase (NADP+): AFK66_017110.
  7-Methyl-3-oxo-6-octenoyl-CoA <=> 5-Methylhex-4-enoyl-CoA + Acetyl-CoA. 7-Methyl-3-oxo-6-octenoyl-CoA + CoA <=> 5-Methylhex-4-enoyl-CoA + Acetyl-CoA (R08091, EC 2.3.1.16). Catalysed by acetyl-CoA acyltransferase: fadI, fadA.
  (2E)-5-Methylhexa-2,4-dienoyl-CoA <=> 3-Hydroxy-5-methylhex-4-enoyl-CoA. (2E)-5-Methylhexa-2,4-dienoyl-CoA + H2O <=> 3-Hydroxy-5-methylhex-4-enoyl-CoA (R08093, EC 4.2.1.17). Catalysed by 3-hydroxyacyl-CoA dehydrogenase / enoyl-CoA hydratase / 3-hydroxybutyryl-CoA epimerase: fadJ; 3-hydroxyacyl-CoA dehydrogenase / enoyl-CoA hydratase / 3-hydroxybutyryl-CoA epimerase / enoyl-CoA isomerase: fadB.
  3-Hydroxy-5-methylhex-4-enoyl-CoA <=> 5-Methyl-3-oxo-4-hexenoyl-CoA. 3-Hydroxy-5-methylhex-4-enoyl-CoA + NAD+ <=> 5-Methyl-3-oxo-4-hexenoyl-CoA + NADH + H+ (R08094, EC 1.1.1.35). Catalysed by 3-hydroxyacyl-CoA dehydrogenase / enoyl-CoA hydratase / 3-hydroxybutyryl-CoA epimerase: fadJ; 3-hydroxyacyl-CoA dehydrogenase / enoyl-CoA hydratase / 3-hydroxybutyryl-CoA epimerase / enoyl-CoA isomerase: fadB.
  5-Methyl-3-oxo-4-hexenoyl-CoA <=> 3-Methylcrotonyl-CoA. 5-Methyl-3-oxo-4-hexenoyl-CoA + CoA <=> 3-Methylcrotonyl-CoA + Acetyl-CoA (R08095, EC 2.3.1.16). Catalysed by acetyl-CoA acyltransferase: fadI, fadA.
  O-Phospho-L-serine <=> 3-Phosphonooxypyruvate. O-Phospho-L-serine + 2-Oxoglutarate <=> 3-Phosphonooxypyruvate + L-Glutamate (R04173, EC 2.6.1.52). Catalysed by phosphoserine aminotransferase: AFK66_012710.
  2,3,4,5-Tetrahydrodipicolinate <=> (2S,4S)-4-Hydroxy-2,3,4,5-tetrahydrodipicolinate. 2,3,4,5-Tetrahydrodipicolinate + NAD+ + H2O <=> (2S,4S)-4-Hydroxy-2,3,4,5-tetrahydrodipicolinate + NADH + H+ (R04198, EC 1.17.1.8). Catalysed by 4-hydroxy-tetrahydrodipicolinate reductase: AFK66_016370.
  2,3,4,5-Tetrahydrodipicolinate <=> (2S,4S)-4-Hydroxy-2,3,4,5-tetrahydrodipicolinate. 2,3,4,5-Tetrahydrodipicolinate + NADP+ + H2O <=> (2S,4S)-4-Hydroxy-2,3,4,5-tetrahydrodipicolinate + NADPH + H+ (R04199, EC 1.17.1.8). Catalysed by 4-hydroxy-tetrahydrodipicolinate reductase: AFK66_016370.
  Protoanemonin <=> cis-Acetylacrylate. Protoanemonin + H2O <=> cis-Acetylacrylate (R05510, EC 3.1.1.45). Catalysed by carboxymethylenebutenolidase: AFK66_018635.
  2,3,4,5-Tetrahydrodipicolinate <=> N-Succinyl-2-L-amino-6-oxoheptanedioate. Succinyl-CoA + 2,3,4,5-Tetrahydrodipicolinate + H2O <=> CoA + N-Succinyl-2-L-amino-6-oxoheptanedioate (R04365, EC 2.3.1.117). Catalysed by 2,3,4,5-tetrahydropyridine-2,6-dicarboxylate N-succinyltransferase: dapD (AFK66_015745).
  N-Succinyl-LL-2,6-diaminoheptanedioate <=> N-Succinyl-2-L-amino-6-oxoheptanedioate. N-Succinyl-LL-2,6-diaminoheptanedioate + 2-Oxoglutarate <=> N-Succinyl-2-L-amino-6-oxoheptanedioate + L-Glutamate (R04475, EC 2.6.1.17). Catalysed by acetylornithine/N-succinyldiaminopimelate aminotransferase: argD (AFK66_001545).
  cis-4-Carboxymethylenebut-2-en-4-olide <=> 2-Maleylacetate. cis-4-Carboxymethylenebut-2-en-4-olide + H2O <=> 2-Maleylacetate (R03893, EC 3.1.1.45). Catalysed by carboxymethylenebutenolidase: AFK66_018635.
  trans-3-Chloro-2-propene-1-ol <=> trans-3-Chloroallyl aldehyde. trans-3-Chloro-2-propene-1-ol + NAD+ <=> trans-3-Chloroallyl aldehyde + NADH + H+ (R05233, EC 1.1.1.1). Catalysed by S-(hydroxymethyl)glutathione dehydrogenase / alcohol dehydrogenase: AFK66_008980; acetaldehyde dehydrogenase / alcohol dehydrogenase: AFK66_008350; alcohol dehydrogenase, propanol-preferring: AFK66_008830; alcohol dehydrogenase: AFK66_019315.
  cis-3-Chloro-2-propene-1-ol <=> cis-3-Chloroallyl aldehyde. cis-3-Chloro-2-propene-1-ol + NAD+ <=> cis-3-Chloroallyl aldehyde + NADH + H+ (R05234, EC 1.1.1.1). Catalysed by S-(hydroxymethyl)glutathione dehydrogenase / alcohol dehydrogenase: AFK66_008980; acetaldehyde dehydrogenase / alcohol dehydrogenase: AFK66_008350; alcohol dehydrogenase, propanol-preferring: AFK66_008830; alcohol dehydrogenase: AFK66_019315.
  Benzoylacetyl-CoA <=> Benzoyl-CoA. Benzoylacetyl-CoA + CoA <=> Benzoyl-CoA + Acetyl-CoA (R05506, EC 2.3.1.16). Catalysed by acetyl-CoA acyltransferase: fadI, fadA.
  cis-2-Chloro-4-carboxymethylenebut-2-en-1,4-olide <=> 2-Chloromaleylacetate. cis-2-Chloro-4-carboxymethylenebut-2-en-1,4-olide + H2O <=> 2-Chloromaleylacetate (R05511, EC 3.1.1.45). Catalysed by carboxymethylenebutenolidase: AFK66_018635.
  trans-4-Carboxymethylenebut-2-en-4-olide <=> 2-Maleylacetate. trans-4-Carboxymethylenebut-2-en-4-olide + H2O <=> 2-Maleylacetate (R06838, EC 3.1.1.45). Catalysed by carboxymethylenebutenolidase: AFK66_018635.
  Urea-1-carboxylate <=> CO2. Urea-1-carboxylate + H2O <=> 2 CO2 + 2 Ammonia (R00005, EC 3.5.1.54). Catalysed by allophanate hydrolase: AFK66_009505.
  D-Mannonate <=> 2-Dehydro-3-deoxy-D-gluconate. D-Mannonate <=> 2-Dehydro-3-deoxy-D-gluconate + H2O (R05606, EC 4.2.1.8). Catalysed by mannonate dehydratase: AFK66_006395; mannonate dehydratase: AFK66_009435, AFK66_023550.
  2,5-Dichloro-carboxymethylenebut-2-en-4-olide <=> 2,5-Dichloro-4-oxohex-2-enedioate. 2,5-Dichloro-carboxymethylenebut-2-en-4-olide + H2O <=> 2,5-Dichloro-4-oxohex-2-enedioate (R06835, EC 3.1.1.45). Catalysed by carboxymethylenebutenolidase: AFK66_018635.
  1-Hydroxymethylnaphthalene <=> 1-Naphthaldehyde. 1-Hydroxymethylnaphthalene + NAD+ <=> 1-Naphthaldehyde + NADH + H+ (R06917, EC 1.1.1.1). Catalysed by S-(hydroxymethyl)glutathione dehydrogenase / alcohol dehydrogenase: AFK66_008980; acetaldehyde dehydrogenase / alcohol dehydrogenase: AFK66_008350; alcohol dehydrogenase, propanol-preferring: AFK66_008830; alcohol dehydrogenase: AFK66_019315.
  (2-Naphthyl)methanol <=> 2-Naphthaldehyde. (2-Naphthyl)methanol + NAD+ <=> 2-Naphthaldehyde + NADH + H+ (R06927, EC 1.1.1.1). Catalysed by S-(hydroxymethyl)glutathione dehydrogenase / alcohol dehydrogenase: AFK66_008980; acetaldehyde dehydrogenase / alcohol dehydrogenase: AFK66_008350; alcohol dehydrogenase, propanol-preferring: AFK66_008830; alcohol dehydrogenase: AFK66_019315.
  Trinitrotoluene <=> 4-Hydroxylamino-2,6-dinitrotoluene. Trinitrotoluene + 2 NADPH + 2 H+ <=> 4-Hydroxylamino-2,6-dinitrotoluene + 2 NADP+ + H2O (R08014, EC 1.-.-.-). Catalysed by nitroreductase: AFK66_012940; nitroreductase / dihydropteridine reductase: AFK66_009870; N-ethylmaleimide reductase: AFK66_010545.
  Trinitrotoluene <=> 4-Hydroxylamino-2,6-dinitrotoluene. Trinitrotoluene + 2 NADH + 2 H+ <=> 4-Hydroxylamino-2,6-dinitrotoluene + 2 NAD+ + H2O (R08017, EC 1.-.-.-). Catalysed by nitroreductase: AFK66_012940; nitroreductase / dihydropteridine reductase: AFK66_009870; N-ethylmaleimide reductase: AFK66_010545.
  Trinitrotoluene <=> 2-Hydroxylamino-4,6-dinitrotoluene. Trinitrotoluene + 2 NADH + 2 H+ <=> 2-Hydroxylamino-4,6-dinitrotoluene + 2 NAD+ + H2O (R08042, EC 1.-.-.-). Catalysed by nitroreductase: AFK66_012940; nitroreductase / dihydropteridine reductase: AFK66_009870; N-ethylmaleimide reductase: AFK66_010545.
  Nerol <=> cis-Citral. Nerol + NADP+ <=> cis-Citral + NADPH + H+ (R08083, EC 1.1.1.183). Catalysed by alcohol/geraniol dehydrogenase (NADP+): AFK66_017110.
  5-Fluoromuconolactone <=> 2-Maleylacetate. 5-Fluoromuconolactone + H2O <=> 2-Maleylacetate + Hydrofluoric acid (R08120, EC 3.1.1.45). Catalysed by carboxymethylenebutenolidase: AFK66_018635.
  4-Fluoromuconolactone <=> 2-Maleylacetate. 4-Fluoromuconolactone + H2O <=> 2-Maleylacetate + Hydrofluoric acid (R08121, EC 3.1.1.45). Catalysed by carboxymethylenebutenolidase: AFK66_018635.
  2,3,5-Trichlorodienelactone <=> 2,3,5-Trichloromaleylacetate. 2,3,5-Trichlorodienelactone + H2O <=> 2,3,5-Trichloromaleylacetate (R09136, EC 3.1.1.45). Catalysed by carboxymethylenebutenolidase: AFK66_018635.
  3-Chloro-2-methyldienelactone <=> 3-Chloro-2-methylmaleylacetate. 3-Chloro-2-methyldienelactone + H2O <=> 3-Chloro-2-methylmaleylacetate (R09220, EC 3.1.1.45). Catalysed by carboxymethylenebutenolidase: AFK66_018635.
  2-Chloro-5-methyl-cis-dienelactone <=> 2-Chloro-5-methylmaleylacetate. 2-Chloro-5-methyl-cis-dienelactone + H2O <=> 2-Chloro-5-methylmaleylacetate (R09222, EC 3.1.1.45). Catalysed by carboxymethylenebutenolidase: AFK66_018635.
  Methanesulfonic acid <=> Sulfite. Methanesulfonic acid + Reduced FMN + Oxygen <=> FMN + Sulfite + H2O + Formaldehyde (R10206, EC 1.14.14.34, 1.14.14.5). Catalysed by FMN reductase: AFK66_012555; alkanesulfonate monooxygenase: AFK66_012565.
  3,24-Dioxocholest-4-en-26-oyl-CoA <=> 3-Oxochol-4-en-24-oyl-CoA. 3,24-Dioxocholest-4-en-26-oyl-CoA + CoA <=> 3-Oxochol-4-en-24-oyl-CoA + Propanoyl-CoA (R13467, EC 2.3.1.16). Catalysed by acetyl-CoA acyltransferase: fadI, fadA.
  3,22-Dioxochol-4-en-24-oyl-CoA <=> 3-Oxopregnene-20-carboxyl-CoA. 3,22-Dioxochol-4-en-24-oyl-CoA + CoA <=> 3-Oxopregnene-20-carboxyl-CoA + Acetyl-CoA (R13471, EC 2.3.1.16). Catalysed by acetyl-CoA acyltransferase: fadI, fadA.
  3-[(3aS,4S,5R,7aS)-5-Hydroxy-7a-methyl-1-oxooctahydro-1H-inden-4-yl]-3-oxopropanoyl-CoA <=> (3aS,4S,5R,7aS)-5-Hydroxy-7a-methyl-1-oxooctahydro-1H-indene-4-carboxyl-CoA + Acetyl-CoA. 3-[(3aS,4S,5R,7aS)-5-Hydroxy-7a-methyl-1-oxooctahydro-1H-inden-4-yl]-3-oxopropanoyl-CoA + CoA <=> (3aS,4S,5R,7aS)-5-Hydroxy-7a-methyl-1-oxooctahydro-1H-indene-4-carboxyl-CoA + Acetyl-CoA (R13479, EC 2.3.1.16). Catalysed by acetyl-CoA acyltransferase: fadI, fadA.
  9-Carboxy-6-methyl-3,7-dioxononanoyl-CoA <=> 7-Carboxy-4-methyl-5-oxoheptanoyl-CoA. 9-Carboxy-6-methyl-3,7-dioxononanoyl-CoA + CoA <=> 7-Carboxy-4-methyl-5-oxoheptanoyl-CoA + Acetyl-CoA (R13483, EC 2.3.1.16). Catalysed by acetyl-CoA acyltransferase: fadI, fadA.
  Guanidine <=> Carboxyguanidine. ATP + Guanidine + HCO3- <=> ADP + Orthophosphate + Carboxyguanidine (R13626, EC 6.3.4.26). Catalysed by urea/guanidine carboxylase: AFK66_009510.

Other genes on the map
  AFK66_002280: 5-keto-4-deoxyuronate isomerase [K01815; EC 5.3.1.17]
  AFK66_004590: 2Fe-2S ferredoxin [K04755]
  AFK66_003480: cupin [K26933; EC 4.2.99.25]

Modules complete in this genome
  Pentose phosphate pathway (Pentose phosphate cycle) (M00004)
  Pentose phosphate pathway, oxidative phase, glucose-6P => ribulose-5P (M00006)
  Pentose phosphate pathway, non-oxidative phase, fructose-6P => ribose-5P (M00007)
  Entner-Doudoroff pathway, glucose-6P => glyceraldehyde-3P + pyruvate (M00008)
  Assimilatory sulfate reduction, sulfate => H2S (M00176)
  Assimilatory nitrate reduction, nitrate => ammonia (M00531)
  Dissimilatory nitrate reduction, nitrate => ammonia (M00530)
  Galacturonate degradation, bacteria, galacturonate => pyruvate + glyceraldehyde-3P (M00631)
  Phosphate acetyltransferase-acetate kinase pathway, acetyl-CoA => acetate (M00579)
  CAM (Crassulacean acid metabolism), dark (M00168)
